Exchange and demand reactions in an organism or community that the file does not name
Subsystem of SRR9274794.asm1 (Gibbons-Lab/2021_microbiome_course_data), a genome-scale metabolic model of an organism or community that the file does not name. It holds 227 reactions.

Boundary reactions, cytosol, leaves the system: 2-Octaprenyl-6-hydroxyphenol; P-Cresol; Lipoate (protein bound).

Boundary reactions, extracellular space, both ways: (S)-Propane-1,2-diol; 1,5-Diaminopentane; 2,5-diketo-D-gluconate; 2-Aminoethylphosphonate; 2-Dehydro-D-gluconate; N 2 methyl 3 5 dinitrophenyl 4 methyl 3 5 dinitroaniline; 2 methylpropanoic acid; 2-Phosphoglycolate; N N bis 3 5 dinitrotolyl amine; 3 methylbutanoic acid; 3-Oxoadipate; 4-Aminobutanoate; 4-Amino-5-hydroxymethyl-2-methylpyrimidine; 4-Hydroxy-benzyl alcohol; 4-Hydroxybenzoate; Trans 4 Hydroxy L proline; 5'-deoxyribose; L-alanine-L-glutamate; Alpha L Arabinan; L-Cysteate; 3 hydroxy 5Z 8Z tetradecedienic acid; L Arabinitol; Acetoacetate; Acetaldehyde; N-Acetyl-D-glucosamine; N-Acetyl-D-mannosamine; N-Acetylneuraminate; R Acetoin; Acetamide; Adenine; 2-Oxoglutarate; Beta-Alanine; Ala L asp L; Ala L glu L; D-Alanine; L-Alanine; N-Acetyl-D-glucosamine(anhydrous)N-Acetylmuramic acid; L-Arabinose; Alpha-L-Arabinan (3 subunits); Arbutin 6-phosphate; Arbutin; L-Arginine; L-Ascorbate; L-Asparagine; Arsenite; L-Aspartate; Biotin; Benzoate; Calcium; Cellobiose; Cys Gly; Choline; Choline sulfate; N,N'-diacetylchitobiose; Citrate; Chloride; CO2; Carbon monoxide; Coenzyme A; Co2+; Creatine cytosol; L-Carnitine; Creatinine; Copper; L-Cysteine; Decanoate (n-C10:0); Dextrin; 4,5-dihydroxy-2,3-pentanedione; Deoxyribose; 1-deoxy-D-xylulose; Enterochelin; Ethanolamine; Fe2+; Iron (Fe3+); Fe(III)dicitrate; Ferrypyoverdine P putida KT2440 specific; Fe-enterobactin; Folate; Formate; N-Formimidoyl-L-glutamate; D-Fructose; L-fuculose; Sn-Glycero-3-phosphocholine; Sn-Glycero-3-phosphoethanolamine; Glycerophosphoglycerol; Sn-Glycero-3-phospho-1-inositol; Glycerophosphoserine; Beta D-Galactose; D-Galactose; Galactitol; D-Glucosamine; Glycolaldehyde; D-Glucose; Alpha D-glucose; D-Glucarate; L-Glutamine; L-Glutamate; Beta-1,3/1,4-glucan (Barley, n=4, Glc beta1->3,4 Glc); Beta-1,3/1,4-glucan (Barley, n=6, Glc beta1->3,4 Glc); Glutarate; Gly asn L; Gly asp L; Glycine; Gly glu L; Gly pro L C7H12N2O3; D-Glyceraldehyde; Glycine betaine; Glycerol 3-phosphate; Glycerol; Glycolate; Reduced glutathione; Guanine; H2O; Hydrogen sulfide; H+; Bicarbonate; Hexanesulfonate; L-Histidine; L-Homoserine; Hexanoate (n-C6:0); Hypoxanthine; Isobutanol; Isocitrate; Indole 3 acetaldehyde; L-Isoleucine; Indole 3 acetate; Myo-Inositol; Iron bound extracellular staphyloferrin A; Iron bound extracellular staphyloferrin B; Potassium; Lactose; L-Leucine; Lipoate; Laminaribiose; L-Lysine; D-Malate; L-Malate; Maltose; Maltoheptaose; Maltohexaose; Maltotriose; Maltotetraose; D-Mannose; Mannobiose (beta-1,4); Mannotriose (beta-1,4); Melibiose; Methanol; Met L ala L C8H16N2O3S; D-Methionine; L-Methionine.

Boundary reactions, extracellular space, both ways: L methionine R oxide; L Methionine S oxide; L-methionine-R-sulfoxide; L-Methionine Sulfoxide; Magnesium; S-Methyl-L-methionine; Manganese; D-Mannitol; Molybdate; Methanesulfonate; Nicotinamide; Ammonium; Nitrite; Nitrate; O2; Octanoate (n-C8:0); Ornithine; Oxalate; Phenylacetaldehyde; Phenylethyl alcohol; Phenethylamine; L-Phenylalanine; Protoheme; Phosphate; Propionate (n-C3:0); Propanoyl phosphate; Diphosphate; L-Proline; Proline-histidine-glutamine tripeptide; Putrescine; Pyoverdine P putida specific; Raffinose; D-Ribose; Riboflavin C17H20N4O6; L-Rhamnose; Sulfur; Salmochelin-S4; Salmochelin-S4-Fe-III; D-Sorbitol; Selenate; D-Serine; L-Serine; Serine-glutamine-glycine tripeptide; Shikimate; Selenite; Sulfite; Sulfate; Spermidine; Staphyloferrin A; Staphyloferrin B; Succinate; Sucrose; L-tartrate; Taurine; Tetrathionate; Thiamin; L-Threonine; 2 4 6 Trinitrotoluene; Trehalose; L-Tryptophan; Thiosulfate; L-Tyrosine; Undecaprenyl diphosphate; Undecaprenyl phosphate; Uracil; Urate; Urea; L-Valine; Xanthine; Xylotriose; D-Xylose; Xylan (4 backbone units, 1 glcur side chain); Xylobiose; Zinc.